AGORA2 Clostridium bolteae 90A9: Nucleotide sugar metabolism
Organism: Clostridium bolteae 90A9
5 reactions and 8 genes.

1. CDP-3,6-dideoxy-D-glucose 2-epimerase (DDOGE)
   CDP-3,6-dideoxy-D-glucose <-> CDP-3,6-dideoxy-D-mannose  (cytosol)
   Genes: wecB or wecB

2. Glucose-1-Phosphate Thymidylyltransferase (G1PTT), EC 2.7.7.24
   dTTP + D-Glucose 1-phosphate + proton -> dTDP-glucose(2-) + Diphosphate  (cytosol)
   Genes: rfbA or rfbA

3. DTDPglucose 4, 6-Dehydratase (TDPGDH), EC 4.2.1.46
   dTDP-glucose(2-) -> dTDP-4-dehydro-6-deoxy-alpha-D-glucose(2-) + Water  (cytosol)
   Genes: rfbB or rfbB or HMPREF1085_RS26205 or HMPREF1085_RS26205

4. GDPglucose:D-glucose-6-phosphate 1-alpha-D-glucosyltransferase (G6PGT)
   D-Glucose 6-phosphate + GDP-glucose <-> GDP + proton + alpha,alpha-Trehalose 6-phosphate  (cytosol)
   Genes: HMPREF1085_RS10370

5. ADP:D-ribose-5-phosphate adenylyltransferase (R5PAT)
   ADP + proton + alpha-D-Ribose 5-phosphate <-> ADPribose + hydrogenphosphate  (cytosol)
   Genes: HMPREF1085_RS26090 or HMPREF1085_RS26210 or HMPREF1085_RS26090 or HMPREF1085_RS26120